SRR22360839_bin.14 (ParkinsonLab/Chicken_microbiome): methylglyoxal degradation III
Organism: an organism or community that the file does not name
26 reactions and 3 genes.

reaction | equation | compartment | EC | gene rule | PMID
rxn00763_c0: Glycerol:NAD+ oxidoreductase | NAD + Glycerol <=> H+ + NADH + D-Glyceraldehyde | cytosol | 1.1.1.21, 1.1.1.139 | k141_12284_5467_4892 or k141_13032_2514_1303 | -
rxn00765_c0: Glycerol:NADP+ oxidoreductase | NADP + Glycerol <=> H+ + NADPH + D-Glyceraldehyde | cytosol | 1.1.1.2 | k141_12284_5467_4892 or k141_89658_36_1133 | -
rxn01043_c0: Xylitol:NADP+ oxidoreductase | NADP + Xylitol <=> H+ + NADPH + Xylose | cytosol | 1.1.1.21, 1.1.1.139 | k141_12284_5467_4892 | -
rxn01290_c0: L-Arabitol:NAD+ 1-oxidoreductase | NAD + L-Lyxitol <=> H+ + NADH + L-Arabinose | cytosol | 1.1.1.21, 1.1.1.139 | k141_12284_5467_4892 | -
rxn01291_c0: L-Arabitol:NADP+ 1-oxidoreductase | NADP + L-Lyxitol <=> H+ + NADPH + L-Arabinose | cytosol | 1.1.1.21, 1.1.1.139 | k141_12284_5467_4892 | -
rxn01310_c0: D-Glucitol:NADP+ 1-oxidoreductase | NADP + Sorbitol <=> D-Glucose + H+ + NADPH | cytosol | 1.1.1.21, 1.1.1.139 | k141_12284_5467_4892 | -
rxn01879_c0: Propane-1,2-diol:NAD+ 1-oxidoreductase | NADP + 1,2-Propanediol <=> H+ + NADPH + Lactaldehyde | cytosol | 1.1.1.21, 1.1.1.139 | k141_12284_5467_4892 | -
rxn01835_c0: Lactaldehyde:NAD+ 1-oxidoreductase | NAD + Lactaldehyde <=> H+ + 2-Oxopropanal + NADH | cytosol | 1.1.1.21, 1.1.1.139 | k141_12284_5467_4892 | -
rxn01831_c0: (R)-Lactaldehyde:NAD+ oxidoreductase | NAD + D-Lactaldehyde <=> H+ + 2-Oxopropanal + NADH | cytosol | 1.1.1.21, 1.1.1.139 | k141_12284_5467_4892 | -
rxn15341_c0: Lactaldehyde:NAD+ 1-oxidoreductase | NAD + L-Lactaldehyde <=> H+ + 2-Oxopropanal + NADH | cytosol | 1.1.1.21, 1.1.1.139 | k141_12284_5467_4892 | -
rxn06252_c0: Alditol:NAD+ 1-oxidoreductase | NAD + Alditol <=> H+ + NADH + Aldose | cytosol | 1.1.1.21, 1.1.1.139 | k141_12284_5467_4892 | -
rxn06253_c0: Alditol:NADP+ 1-oxidoreductase | NADP + Alditol <=> H+ + NADPH + Aldose | cytosol | 1.1.1.21, 1.1.1.139 | k141_12284_5467_4892 | -
rxn11551_c0: galactitol:NAD+ 1-oxidoreductase | H+ + NADH + Galactose <=> NAD + Dulcose | cytosol | 1.1.1.21, 1.1.1.139 | k141_12284_5467_4892 | -
rxn11552_c0: galactitol:NADP+ 1-oxidoreductase | H+ + NADPH + Galactose <=> NADP + Dulcose | cytosol | 1.1.1.21, 1.1.1.139 | k141_12284_5467_4892 | -
rxn15122_c0: galactitol:NAD+ 1-oxidoreductase | H+ + NADH + beta D-Galactose <=> NAD + Dulcose | cytosol | 1.1.1.21, 1.1.1.139 | k141_12284_5467_4892 | -
rxn15123_c0: galactitol:NAD+ 1-oxidoreductase | H+ + NADH + alpha-D-Galactose <=> NAD + Dulcose | cytosol | 1.1.1.21, 1.1.1.139 | k141_12284_5467_4892 | -
rxn15126_c0: galactitol:NADP+ 1-oxidoreductase | H+ + NADPH + beta D-Galactose <=> NADP + Dulcose | cytosol | 1.1.1.21, 1.1.1.139 | k141_12284_5467_4892 | -
rxn15127_c0: galactitol:NADP+ 1-oxidoreductase | H+ + NADPH + alpha-D-Galactose <=> NADP + Dulcose | cytosol | 1.1.1.21, 1.1.1.139 | k141_12284_5467_4892 | -
rxn15189_c0: xylitol:NADP+ oxidoreductase | NADP + Xylitol <=> H+ + NADPH + alpha-D-Xylose | cytosol | 1.1.1.21, 1.1.1.139 | k141_12284_5467_4892 | -
rxn15190_c0: xylitol:NADP+ oxidoreductase | NADP + Xylitol <=> H+ + NADPH + beta-D-Xylose | cytosol | 1.1.1.21, 1.1.1.139 | k141_12284_5467_4892 | -
rxn15238_c0: L-Arabitol:NAD+ 1-oxidoreductase | NAD + L-Lyxitol <=> H+ + NADH + beta-L-Arabinose | cytosol | 1.1.1.21, 1.1.1.139 | k141_12284_5467_4892 | -
rxn15240_c0: L-Arabitol:NADP+ 1-oxidoreductase | NADP + L-Lyxitol <=> H+ + NADPH + beta-L-Arabinose | cytosol | 1.1.1.21, 1.1.1.139 | k141_12284_5467_4892 | -
rxn15239_c0: L-Arabitol:NAD+ 1-oxidoreductase | NAD + L-Lyxitol <=> H+ + NADH + alpha-L-Arabinose | cytosol | 1.1.1.21, 1.1.1.139 | k141_12284_5467_4892 | -
rxn15241_c0: L-Arabitol:NADP+ 1-oxidoreductase | NADP + L-Lyxitol <=> H+ + NADPH + alpha-L-Arabinose | cytosol | 1.1.1.21, 1.1.1.139 | k141_12284_5467_4892 | -
rxn15345_c0: Propane-1,2-diol:NAD+ 1-oxidoreductase | NADP + (2S)-propane-1,2-diol <=> H+ + NADPH + L-Lactaldehyde | cytosol | 1.1.1.21, 1.1.1.139 | k141_12284_5467_4892 | -
rxn15346_c0: Propane-1,2-diol:NAD+ 1-oxidoreductase | NADP + (R)-1,2-Propanediol <=> H+ + NADPH + D-Lactaldehyde | cytosol | 1.1.1.21, 1.1.1.139 | k141_12284_5467_4892 | -

Genes: k141_12284_5467_4892, k141_13032_2514_1303, k141_89658_36_1133